One subsystem of The Consensus Genome-Scale Metabolic Model of Yeast (hongzhonglu/digital_cell_course), a genome-scale metabolic model of Saccharomyces cerevisiae S288C: 9 reactions.

- lipid backbone + lipid chain -> lipid in the cytoplasm. lipid pseudoreaction - merge, no gene assigned. PMID 18687109. pseudo-reaction part of the SLIMEr formalism (PR #112); units in mg/gDWh
- 55.3 ATP + 55.3 H2O + lipid + protein + carbohydrate + RNA + DNA + cofactor + ion -> 55.3 ADP + biomass + 55.3 H+ + 55.3 phosphate in the cytoplasm. biomass pseudoreaction, no gene assigned.
- ATP + H2O -> ADP + H+ + phosphate in the cytoplasm. non-growth associated maintenance reaction, no gene assigned.
- 0.527012 Ala-tRNA(Ala) + 0.184592 Arg-tRNA(Arg) + 0.11682 Asn-tRNA(Asn) + 0.341731 Asp-tRNA(Asp) + 0.00758126 Cys-tRNA(Cys) + 0.12107 Gln-tRNA(Gln) + 0.34667 Glu-tRNA(Glu) + 0.333575 Gly-tRNA(Gly) + 0.0761572 His-tRNA(His) + 0.22135 Ile-tRNA(Ile) + 0.340467 Leu-tRNA(Leu) + 0.328751 Lys-tRNA(Lys) + 0.0582379 Met-tRNA(Met) + 0.153808 Phe-tRNA(Phe) + 0.189187 Pro-tRNA(Pro) + 0.212964 Ser-tRNA(Ser) + 0.219857 Thr-tRNA(Thr) + 0.0326224 Trp-tRNA(Trp) + 0.117165 Tyr-tRNA(Tyr) + 0.30394 Val-tRNA(Val) -> 0.527012 tRNA(Ala) + 0.184592 tRNA(Arg) + 0.11682 tRNA(Asn) + 0.341731 tRNA(Asp) + 0.00758126 tRNA(Cys) + 0.12107 tRNA(Gln) + 0.34667 tRNA(Glu) + 0.333575 tRNA(Gly) + 0.0761572 tRNA(His) + 0.22135 tRNA(Ile) + 0.340467 tRNA(Leu) + 0.328751 tRNA(Lys) + 0.0582379 tRNA(Met) + 0.153808 tRNA(Phe) + 0.189187 tRNA(Pro) + 0.212964 tRNA(Ser) + 0.219857 tRNA(Thr) + 0.0326224 tRNA(Trp) + 0.117165 tRNA(Tyr) + 0.30394 tRNA(Val) + protein in the cytoplasm. protein pseudoreaction, no gene assigned.
- 0.748515 (1->3)-beta-D-glucan [cell envelope] + 0.250092 (1->6)-beta-D-glucan [cell envelope] + 0.361415 glycogen [cytoplasm] + 0.71094 mannan [cytoplasm] + 0.138276 trehalose [cytoplasm] -> carbohydrate [cytoplasm]. carbohydrate pseudoreaction, no gene assigned.
- 0.0445348 AMP + 0.0432762 CMP + 0.0445348 GMP + 0.0579921 UMP -> RNA in the cytoplasm. RNA pseudoreaction, no gene assigned.
- 0.0036 dAMP + 0.0024 dCMP + 0.0024 dGMP + 0.0036 dTMP -> DNA in the cytoplasm. DNA pseudoreaction, no gene assigned.
- 0.00019 coenzyme A + 1e-05 FAD + 0.00265 NAD + 0.00015 NADH + 0.00057 NADP(+) + 0.0027 NADPH + 0.00099 riboflavin + 1.2e-06 TDP + 6.34e-05 THF + 1e-06 heme a -> cofactor in the cytoplasm. cofactor pseudoreaction, no gene assigned. added for BiomassUpdate (PR #174)
- 3.04e-05 iron(2+) + 0.00363 potassium + 0.00397 sodium + 0.02 sulphate + 0.00129 chloride + 0.00273 Mn(2+) + 0.000748 Zn(2+) + 0.000217 Ca(2+) + 0.00124254 Mg(2+) + 0.000659 Cu2(+) -> ion in the cytoplasm. ion pseudoreaction, no gene assigned. added for BiomassUpdate (PR #174)

Subsystem: Growth